Pathway: Amino sugar and nucleotide sugar metabolism - Kosakonia sp. SMBL-WEM22
KEGG pathway kob00520
Organism: Kosakonia sp. SMBL-WEM22 (Prokaryotes > Bacteria > Enterobacteria > Kosakonia)
The steps and any description are KEGG's general ones. This genome's genes are matched to them by orthology.
Class: Metabolism > Carbohydrate metabolism

UDP-MurNAc biosynthesis, Fru-6P => UDP-MurNAc (module M00995, complete in this genome):
Step 1: D-Fructose 6-phosphate => D-Glucosamine 6-phosphate. L-Glutamine + D-Fructose 6-phosphate <=> L-Glutamate + D-Glucosamine 6-phosphate (R00768, EC 2.6.1.16). Catalysed by glutamine---fructose-6-phosphate transaminase (isomerizing): glmS (HF650_24215).
Step 2: D-Glucosamine 6-phosphate <=> alpha-D-Glucosamine 1-phosphate. alpha-D-Glucosamine 1-phosphate <=> D-Glucosamine 6-phosphate (R02060, EC 5.4.2.10). Catalysed by phosphoglucosamine mutase: glmM (HF650_21135).
Step 3: alpha-D-Glucosamine 1-phosphate => N-Acetyl-alpha-D-glucosamine 1-phosphate. Acetyl-CoA + alpha-D-Glucosamine 1-phosphate <=> CoA + N-Acetyl-alpha-D-glucosamine 1-phosphate (R05332, EC 2.3.1.157). Catalysed by bifunctional UDP-N-acetylglucosamine pyrophosphorylase / glucosamine-1-phosphate N-acetyltransferase: glmU (HF650_24210).
Step 4: N-Acetyl-alpha-D-glucosamine 1-phosphate => UDP-N-acetyl-alpha-D-glucosamine. UTP + N-Acetyl-alpha-D-glucosamine 1-phosphate <=> Diphosphate + UDP-N-acetyl-alpha-D-glucosamine (R00416, EC 2.7.7.23). Catalysed by bifunctional UDP-N-acetylglucosamine pyrophosphorylase / glucosamine-1-phosphate N-acetyltransferase: glmU.
Step 5: UDP-N-acetyl-alpha-D-glucosamine => UDP-N-acetyl-3-(1-carboxyvinyl)-D-glucosamine. Phosphoenolpyruvate + UDP-N-acetyl-alpha-D-glucosamine <=> UDP-N-acetyl-3-(1-carboxyvinyl)-D-glucosamine + Orthophosphate (R00660, EC 2.5.1.7). Catalysed by UDP-N-acetylglucosamine 1-carboxyvinyltransferase: murA (HF650_21200).
Step 6: UDP-N-acetyl-3-(1-carboxyvinyl)-D-glucosamine => UDP-N-acetylmuramate. UDP-N-acetylmuramate + NAD+ <=> UDP-N-acetyl-3-(1-carboxyvinyl)-D-glucosamine + NADH + H+ (R03191, EC 1.3.1.98). Catalysed by UDP-N-acetylmuramate dehydrogenase: murB (HF650_23110). Alternatively: UDP-N-acetylmuramate + NADP+ <=> UDP-N-acetyl-3-(1-carboxyvinyl)-D-glucosamine + NADPH + H+ (R03192, EC 1.3.1.98). Catalysed by UDP-N-acetylmuramate dehydrogenase: murB.

UDP-Glc biosynthesis, Glc => UDP-Glc (module M00549, complete in this genome):
Step 1: alpha-D-Glucose => alpha-D-Glucose 6-phosphate. ATP + alpha-D-Glucose <=> ADP + alpha-D-Glucose 6-phosphate (R01786, EC 2.7.1.2). Catalysed by glucokinase: glk (HF650_16930).
Step 2: alpha-D-Glucose 6-phosphate <=> D-Glucose 1-phosphate. D-Glucose 1-phosphate <=> alpha-D-Glucose 6-phosphate (R00959, EC 5.4.2.2). Catalysed by phosphoglucomutase: pgm (HF650_07230).
Step 3: D-Glucose 1-phosphate <=> UDP-glucose. UTP + D-Glucose 1-phosphate <=> Diphosphate + UDP-glucose (R00289, EC 2.7.7.9). Catalysed by UTP--glucose-1-phosphate uridylyltransferase: galU (HF650_12365), galF (HF650_15275).

GDP-Man biosynthesis, Fru-6P => GDP-Man (module M01000, complete in this genome):
Step 1: D-Fructose 6-phosphate <=> D-Mannose 6-phosphate. D-Mannose 6-phosphate <=> D-Fructose 6-phosphate (R00772, EC 5.3.1.8). Catalysed by mannose-6-phosphate isomerase: manA (HF650_10715).
Step 2: D-Mannose 6-phosphate <=> D-Mannose 1-phosphate (R01818, EC 5.4.2.8). Catalysed by phosphomannomutase: cpsG (HF650_15305).
Step 3: D-Mannose 1-phosphate <=> GDP-mannose. GTP + D-Mannose 1-phosphate <=> Diphosphate + GDP-mannose (R00885, EC 2.7.7.13). Catalysed by mannose-1-phosphate guanylyltransferase: cpsB (HF650_15310).

UDP-Gal biosynthesis, Gal => UDP-Gal (module M00554, complete in this genome):
Step 1: alpha-D-Galactose => alpha-D-Galactose 1-phosphate. ATP + alpha-D-Galactose <=> ADP + alpha-D-Galactose 1-phosphate (R01092, EC 2.7.1.6). Catalysed by galactokinase: galK (HF650_07465).
Step 2: alpha-D-Galactose 1-phosphate <=> UDP-alpha-D-galactose. UDP-glucose + alpha-D-Galactose 1-phosphate <=> D-Glucose 1-phosphate + UDP-alpha-D-galactose (R00955, EC 2.7.7.12). Catalysed by UDPglucose--hexose-1-phosphate uridylyltransferase: galT (HF650_07470).

Further reactions:
- 1,6-Anhydro-N-acetyl-beta-muramate => N-Acetylmuramic acid 6-phosphate. ATP + 1,6-Anhydro-N-acetyl-beta-muramate + H2O <=> ADP + N-Acetylmuramic acid 6-phosphate (R12755, EC 2.7.1.170). Catalysed by anhydro-N-acetylmuramic acid kinase: anmK (HF650_10585).
- UDP-glucose => UDP-glucuronate. UDP-glucose + H2O + 2 NAD+ <=> UDP-glucuronate + 2 NADH + 2 H+ (R00286, EC 1.1.1.22). Catalysed by UDPglucose 6-dehydrogenase: ugd (HF650_15215).
- N-Acetyl-D-glucosamine => N-Acetyl-D-glucosamine 6-phosphate. ATP + N-Acetyl-D-glucosamine <=> ADP + N-Acetyl-D-glucosamine 6-phosphate (R01201, EC 2.7.1.59). Catalysed by N-acetylglucosamine kinase: nagK (HF650_09510).
- UDP-glucose <=> UDP-alpha-D-galactose (R00291, EC 5.1.3.2). Catalysed by UDP-glucose 4-epimerase: galE (HF650_07475).
- D-Glucosamine 6-phosphate => D-Fructose 6-phosphate. D-Glucosamine 6-phosphate + H2O <=> D-Fructose 6-phosphate + Ammonia (R00765, EC 3.5.99.6). Catalysed by glucosamine-6-phosphate deaminase: nagB (HF650_07175).
- UDP-N-acetyl-alpha-D-glucosamine <=> UDP-N-acetyl-D-mannosamine (R00420, EC 5.1.3.14). Catalysed by UDP-N-acetylglucosamine 2-epimerase (non-hydrolysing): wecB (HF650_23445).
- Chitin => N-Acetyl-D-glucosamine. Chitin + H2O <=> N-Acetyl-D-glucosamine + Chitin (R01206, EC 3.2.1.14). Catalysed by chitinase: HF650_01725.
- N-Acetyl-D-mannosamine 6-phosphate <=> N-Acetyl-D-glucosamine 6-phosphate. N-Acetyl-D-glucosamine 6-phosphate <=> N-Acetyl-D-mannosamine 6-phosphate (R02087, EC 5.1.3.9). Catalysed by N-acylglucosamine-6-phosphate 2-epimerase: HF650_04955.
- N-Acetyl-D-glucosamine 6-phosphate => D-Glucosamine 6-phosphate. N-Acetyl-D-glucosamine 6-phosphate + H2O <=> D-Glucosamine 6-phosphate + Acetate (R02059, EC 3.5.1.25). Catalysed by N-acetylglucosamine-6-phosphate deacetylase: nagA (HF650_07170).
- N-Acetyl-D-glucosamine => N-Acetyl-D-glucosamine 6-phosphate. Protein N(pi)-phospho-L-histidine + N-Acetyl-D-glucosamine <=> Protein histidine + N-Acetyl-D-glucosamine 6-phosphate (R05199, EC 2.7.1.193). Catalysed by sugar PTS system EIIA component: crr (HF650_17130); N-acetylglucosamine PTS system EIICBA or EIICB component: HF650_07180.
- Chitin => Chitobiose. Chitin + H2O <=> Chitobiose + Chitin (R02334, EC 3.2.1.14). Catalysed by chitinase: HF650_01725.
- Chitobiose => N-Acetyl-D-glucosamine. Chitobiose + H2O <=> 2 N-Acetyl-D-glucosamine (R00022, EC 3.2.1.52). Catalysed by beta-N-acetylhexosaminidase: nagZ (HF650_09450); hexosaminidase: HF650_07200.
- N-Acetylmuramic acid 6-phosphate <=> N-Acetyl-D-glucosamine 6-phosphate. (R)-Lactate + N-Acetyl-D-glucosamine 6-phosphate <=> N-Acetylmuramic acid 6-phosphate + H2O (R08555, EC 4.2.1.126). Catalysed by N-acetylmuramic acid 6-phosphate etherase: murQ (HF650_03510), HF650_12860.
- N-Acetylmuramate => N-Acetylmuramic acid 6-phosphate. N-Acetylmuramate + Protein N(pi)-phospho-L-histidine <=> N-Acetylmuramic acid 6-phosphate + Protein histidine (R08559, EC 2.7.1.192). Catalysed by sugar PTS system EIIA component: crr; N-acetylmuramic acid PTS system EIICB component: murP (HF650_03505).
- alpha-D-Glucose 6-phosphate <=> beta-D-Fructose 6-phosphate (R02740, EC 5.3.1.9). Catalysed by glucose-6-phosphate isomerase: pgi (HF650_22810).
- alpha-D-Glucose 6-phosphate <=> D-Fructose 6-phosphate (R13199, EC 5.3.1.9). Catalysed by glucose-6-phosphate isomerase: pgi.
- D-Glucose 1-phosphate <=> ADP-glucose. ATP + D-Glucose 1-phosphate <=> Diphosphate + ADP-glucose (R00948, EC 2.7.7.27). Catalysed by glucose-1-phosphate adenylyltransferase: glgC (HF650_01855).
- D-Mannose => D-Mannose 6-phosphate. Protein N(pi)-phospho-L-histidine + D-Mannose <=> Protein histidine + D-Mannose 6-phosphate (R02630, EC 2.7.1.191). Catalysed by mannose PTS system EIIAB component: manX (HF650_13365); mannose PTS system EIIC component: HF650_13370; mannose PTS system EIID component: HF650_13375.
- GDP-L-fucose <=> GDP-4-dehydro-6-deoxy-D-mannose. GDP-L-fucose + NADP+ <=> GDP-4-dehydro-6-deoxy-D-mannose + NADPH + H+ (R05692, EC 1.1.1.271). Catalysed by GDP-L-fucose synthase: HF650_15325.
- D-Fructose => D-Fructose 6-phosphate. ATP + D-Fructose <=> ADP + D-Fructose 6-phosphate (R00760, EC 2.7.1.4). Catalysed by fructokinase: mak (HF650_05390), HF650_18655.
- D-Glucose => alpha-D-Glucose 6-phosphate. Protein N(pi)-phospho-L-histidine + D-Glucose <=> Protein histidine + alpha-D-Glucose 6-phosphate (R02738, EC 2.7.1.199). Catalysed by sugar PTS system EIIA component: crr; glucose PTS system EIICB or EIICBA component: ptsG (HF650_09420); maltose/glucose PTS system EIICB component: HF650_10690, HF650_17600; glucose PTS system EIICBA or EIICB component: HF650_06170.

Other genes on the map:
- wecC (HF650_23440): UDP-N-acetyl-D-mannosamine dehydrogenase [K02472; EC 1.1.1.336]
- arnA (HF650_22355): bifunctional UDP-4-amino-4-deoxy-L-arabinose formyltransferase/UDP-glucuronic acid oxidase ArnA [K10011; EC 2.1.2.13, 1.1.1.305]
- arnB (HF650_22365): UDP-4-amino-4-deoxy-L-arabinose aminotransferase [K07806; EC 2.6.1.87]
- arnC (HF650_22360): undecaprenyl-phosphate 4-deoxy-4-formamido-L-arabinose transferase [K10012; EC 2.4.2.53]
- HF650_22350: 4-deoxy-4-formamido-L-arabinose-phosphoundecaprenol deformylase [K13014; EC 3.5.1.-]
- gmd (HF650_15330): GDP-mannose 4,6-dehydratase [K01711; EC 4.2.1.47]

Compounds on the reference map, across all species:
UDP-glucose; D-Glucose; UDP-N-acetyl-alpha-D-glucosamine; UDP-alpha-D-galactose; D-Fructose 6-phosphate; D-Fructose; GDP-mannose; D-Glucose 1-phosphate; CMP-N-acetylneuraminate; N-Acetyl-D-glucosamine; D-Mannose; UDP-glucuronate; D-Xylose; UDP-D-xylose; D-Glucuronate; UDP-N-acetyl-D-galactosamine; D-Arabinose; L-Arabinose; alpha-D-Glucose; N-Acetylneuraminate; D-Mannose 6-phosphate; GDP-L-fucose; D-Glucosamine; D-Galacturonate; D-Glucosamine 6-phosphate; N-Acetyl-D-glucosamine 6-phosphate; GDP-glucose; alpha-D-Galactose 1-phosphate; Chitin; ADP-glucose; CDP-glucose; UDP-D-galacturonate; D-Mannose 1-phosphate; N-Acetyl-D-mannosamine; alpha-D-Glucose 6-phosphate; Pectin; Chitosan; UDP-L-arabinose; GDP-D-mannuronate; alpha-D-Galactose; Ferricytochrome b5; Ferrocytochrome b5; L-Fucose; UDP-N-acetylmuramate; N-Acetyl-D-galactosamine; UDP-N-acetyl-D-mannosamine; CDP-4-dehydro-6-deoxy-D-glucose; GDP-4-dehydro-6-deoxy-D-mannose; UDP-apiose; Chitobiose; CDP-abequose; UDP-L-rhamnose; GDP-L-galactose; 1,4-beta-D-Xylan; Arabinan; N-Acetylmuramate; GDP-6-deoxy-D-talose; L-Fucose 1-phosphate; GDP-6-deoxy-D-mannose; N-Glycoloyl-neuraminate; CDP-3,6-dideoxy-D-glucose; CDP-3,6-dideoxy-D-mannose; CMP-N-glycoloylneuraminate; UDP-alpha-D-galactofuranose; beta-L-Arabinose 1-phosphate; 1-Phospho-alpha-D-galacturonate; UDP-4-dehydro-6-deoxy-D-glucose; N-Acetyl-D-mannosamine 6-phosphate; CDP-4-dehydro-3,6-dideoxy-D-glucose; N-Acetyl-alpha-D-glucosamine 1-phosphate; UDP-N-acetyl-2-amino-2-deoxy-D-glucuronate; UDP-2-acetamido-4-dehydro-2,6-dideoxyglucose; UDP-2-acetamido-4-amino-2,4,6-trideoxy-alpha-D-glucose; UDP-N-acetyl-3-(1-carboxyvinyl)-D-glucosamine; D-Glucuronate 1-phosphate; D-Glucosaminide; alpha-D-Glucosamine 1-phosphate; UDP-N-acetyl-D-mannosaminouronate; N-Acetylneuraminate 9-phosphate; D-Galactosamine 6-phosphate; UDP-6-sulfoquinovose; UDP-N-acetyl-D-galactosaminuronic acid; GDP-L-gulose; UDP-L-Ara4N; UDP-L-Ara4FN; UDP-L-Ara4O; Undecaprenyl phosphate alpha-L-Ara4FN; Undecaprenyl phosphate alpha-L-Ara4N; alpha-D-Arabinopyranose 1-phosphate; N-Acetylmuramic acid 6-phosphate; GDP-D-arabinopyranose; CDP-4-dehydro-3,6-dideoxy-D-glucose epimer; CDP-ascarylose; UDP-4-keto-rhamnose; N-Acetyl-alpha-D-galactosamine 1-phosphate; UDP-L-arabinofuranose; UDP-2,3-diacetamido-2,3-dideoxy-alpha-D-glucuronate; UDP-2,3-diacetamido-2,3-dideoxy-alpha-D-mannuronate; 1,6-Anhydro-N-acetyl-beta-muramate; UDP-2-acetamido-2,6-dideoxy-beta-L-arabino-hexos-4-ulose; UDP-4-amino-4,6-dideoxy-N-acetyl-beta-L-altrosamine; UDP-2,4-bis(acetamido)-2,4,6-trideoxy-beta-L-altropyranose; 2,4-Bis(acetamido)-2,4,6-trideoxy-beta-L-altropyranose; Pseudaminic acid; CMP-pseudaminic acid; UDP-N,N'-diacetylbacillosamine; UDP-2-acetamido-3-amino-2,3-dideoxy-alpha-D-glucuronate; UDP-2-acetamido-2-deoxy-alpha-D-ribo-hex-3-uluronate; N,N'-Diacetyllegionaminate; CMP-N,N'-diacetyllegionaminate; 2,4-Diacetamido-2,4,6-trideoxy-D-mannopyranose; GDP-4-amino-4,6-dideoxy-alpha-D-mannose; GDP-4-acetamido-4,6-dideoxy-alpha-D-mannose; 3-Deoxy-D-glycero-D-galacto-non-2-ulopyranosonate; N-Acetylmuramic acid alpha-1-phosphate; 3-Deoxy-D-glycero-D-galacto-non-2-ulopyranosonate 9-phosphate; CMP-3-deoxy-D-glycero-D-galacto-non-2-ulopyranosonate; alpha-D-Galactosamine 1-phosphate; UDP-N-acetyl-alpha-D-xylosamine

Modules complete in this genome:
- UDP-Glc biosynthesis, Glc => UDP-Glc (M00549)
- UDP-Gal biosynthesis, Gal => UDP-Gal (M00554)
- UDP-GlcNAc biosynthesis, prokaryotes, Fru-6P => UDP-GlcNAc (M00909)
- UDP-MurNAc biosynthesis, Fru-6P => UDP-MurNAc (M00995)
- GDP-Man biosynthesis, Fru-6P => GDP-Man (M01000)

Related pathways:
- Glycolysis / Gluconeogenesis; Pentose and glucuronate interconversions; Fructose and mannose metabolism; Galactose metabolism; Ascorbate and aldarate metabolism; Starch and sucrose metabolism; Polyketide sugar unit biosynthesis; Acarbose and validamycin biosynthesis; Lipopolysaccharide biosynthesis; Peptidoglycan biosynthesis
